A KEGG organism pathway
Organism: Bifidobacterium adolescentis BBMN23 (Prokaryotes > Bacteria > Actinomycetota > Bifidobacterium)
Genes are placed on KEGG's reference pathway by orthology. The organism may not use every step.
Only part of this genome's gene assignments is listed here.

Reactions:
2-Oxoadipate => Glutaryl-CoA. 2-Oxoadipate + CoA + NAD+ <=> Glutaryl-CoA + CO2 + NADH + H+ (R01933, EC 1.2.1.-). Catalysed by dihydrolipoyl dehydrogenase: BBMN23_1084.

This pathway is Tryptophan metabolism - Bifidobacterium adolescentis BBMN23.
KEGG pathway bado00380
Class: Metabolism > Amino acid metabolism
